One subsystem of UACC_257_Zielinski_2017_core (PhysiCelldFBA/dfba_sbml_models), a genome-scale metabolic model of Homo sapiens: 12 reactions and 13 genes.
The model file names no subsystems; reactions are grouped by the subsystem or pathway that their identifiers have in BiGG, VMH, KEGG or MetaCyc, so a group may be only a fragment of its pathway.

- FAD + Glutaryl-CoA + H+ → Crotonoyl-CoA + CO2 + FADH2 in the mitochondrion. glutaryl-CoA dehydrogenase (mitochondria) (EC 1.3.8.6, 1.3.99.7), encoded by GCDH or GCDH.
- (S)-3-Hydroxybutanoyl-CoA ⇌ Crotonoyl-CoA + H2O in the mitochondrion. 3-hydroxyacyl-CoA dehydratase (3-hydroxybutanoyl-CoA) (mitochondria) (EC 4.2.1.150, 4.2.1.17, 4.2.1.55), encoded by AUH or ECHS1 or (HADHA and HADHB).
- Acetoacetyl-CoA + H+ + NADH ⇌ (S)-3-Hydroxybutanoyl-CoA + NAD+ in the mitochondrion. 3-hydroxyacyl-CoA dehydrogenase (acetoacetyl-CoA) (mitochondria) (EC 1.1.1.35), encoded by HSD17B10 or (HADHA and HADHB) or HADH.
- O2 + L-Tryptophan → L-Formylkynurenine in the cytosol. L-Tryptophan:oxygen 2,3-oxidoreductase (decyclizing) (EC 1.13.11.11, 1.13.11.52), encoded by TDO2.
- L-Formylkynurenine + H2O → L-Kynurenine + Formate + H+ in the cytosol. N-Formyl-L-kynurenine amidohydrolase (EC 3.5.1.9), no gene assigned.
- L-Kynurenine + H+ + NADH + O2 → H2O + 3-Hydroxy-L-kynurenine + NAD+ in the cytosol. kynurenine 3-monooxygenase (EC 1.14.13.9), encoded by KMO.
- H2O + 3-Hydroxy-L-kynurenine → 3-Hydroxyanthranilate + L-Alanine in the cytosol. 3-Hydroxy-L-kynurenine hydrolase (EC 3.7.1.3), encoded by KYNU.
- 3-Hydroxyanthranilate + O2 → 2-Amino-3-carboxymuconate semialdehyde + H+ in the cytosol. 3-hydroxyanthranilate 3,4-dioxygenase (EC 1.13.11.6), encoded by HAAO.
- 2-Amino-3-carboxymuconate semialdehyde + H+ → 2-Aminomuconate 6-semialdehyde + CO2 in the cytosol. picolinic acid decarboxylase (EC 4.1.1.45), encoded by ACMSD.
- 2-Aminomuconate 6-semialdehyde + H2O + NAD+ → 2-Aminomuconate + 2 H+ + NADH in the cytosol. aminomuconate-semialdehyde dehydrogenase (EC 1.2.1.32), no gene assigned.
- 2-Aminomuconate + H+ + H2O + NADH → 2-Oxoadipate + NAD+ + Ammonium in the cytosol. 2-aminomuconate reductase (EC 1.5.1.-), no gene assigned.
- 2-Oxoadipate [cytosol] + 2-Oxoglutarate [mitochondrion] ⇌ 2-Oxoglutarate [cytosol] + 2-Oxoadipate [mitochondrion]. 2-oxoadipate shuttle (cytosol/mitochondria), encoded by SLC25A21.

Genes: SLC25A21, HAAO, AUH, ECHS1, HADHA, HADHB, GCDH, HSD17B10, HADH, KYNU, KMO, ACMSD, TDO2

Subsystem: Tryptophan metabolism